Microbial metabolism in diverse environments - Tolypothrix sp. PCC 7910 (part 2 of 2)
KEGG pathway toq01120
Organism: Tolypothrix sp. PCC 7910 (Prokaryotes > Bacteria > Cyanobacteriota > Tolypothrix)
Derived from the reference map by orthology, which does not show that the pathway is active here.

Further reactions:
- 4-Aminobutanoate <=> Succinate semialdehyde. 4-Aminobutanoate + 2-Oxoglutarate <=> Succinate semialdehyde + L-Glutamate (R01648, EC 2.6.1.19). Catalysed by 4-aminobutyrate aminotransferase: HCG51_00595.
- L-Glutamate <=> L-Glutamyl-tRNA(Glu). tRNA(Glu) + L-Glutamate + ATP <=> L-Glutamyl-tRNA(Glu) + Diphosphate + AMP (R05578, EC 6.1.1.17). Catalysed by glutamyl-tRNA synthetase: HCG51_23440.
- L-Glutamyl-tRNA(Glu) <=> (S)-4-Amino-5-oxopentanoate. L-Glutamyl-tRNA(Glu) + NADPH + H+ <=> (S)-4-Amino-5-oxopentanoate + tRNA(Glu) + NADP+ (R04109, EC 1.2.1.70). Catalysed by glutamyl-tRNA reductase: HCG51_18390.
- (S)-4-Amino-5-oxopentanoate <=> 5-Aminolevulinate. 5-Aminolevulinate <=> (S)-4-Amino-5-oxopentanoate (R02272, EC 5.4.3.8). Catalysed by glutamate-1-semialdehyde 2,1-aminomutase: hemL (HCG51_08375), HCG51_13075, HCG51_30210.
- 5-Aminolevulinate <=> Porphobilinogen. 2 5-Aminolevulinate <=> Porphobilinogen + 2 H2O (R00036, EC 4.2.1.24). Catalysed by porphobilinogen synthase: hemB (HCG51_12090).
- Porphobilinogen <=> Hydroxymethylbilane. 4 Porphobilinogen + H2O <=> Hydroxymethylbilane + 4 Ammonia (R00084, EC 2.5.1.61). Catalysed by hydroxymethylbilane synthase: hemC (HCG51_16825).
- Hydroxymethylbilane <=> Uroporphyrinogen III. Hydroxymethylbilane <=> Uroporphyrinogen III + H2O (R03165, EC 4.2.1.75). Catalysed by uroporphyrinogen-III synthase: HCG51_12640; uroporphyrinogen III methyltransferase / synthase: cobA (HCG51_14330).
- Uroporphyrinogen III <=> Precorrin 2. 2 S-Adenosyl-L-methionine + Uroporphyrinogen III <=> 2 S-Adenosyl-L-homocysteine + Precorrin 2 (R03194, EC 2.1.1.107). Catalysed by uroporphyrin-III C-methyltransferase: cobA (HCG51_31805); uroporphyrinogen III methyltransferase / synthase: cobA.
- 3-Phospho-D-glycerate <=> 3-Phosphonooxypyruvate. 3-Phospho-D-glycerate + NAD+ <=> 3-Phosphonooxypyruvate + NADH + H+ (R01513, EC 1.1.1.95). Catalysed by D-3-phosphoglycerate dehydrogenase / 2-oxoglutarate reductase: HCG51_02615.
- D-Fructose 6-phosphate <=> D-Erythrose 4-phosphate. D-Fructose 6-phosphate + Orthophosphate <=> Acetyl phosphate + D-Erythrose 4-phosphate + H2O (R00761, EC 4.1.2.22). Catalysed by xylulose-5-phosphate/fructose-6-phosphate phosphoketolase: HCG51_17950.
- D-Fructose 6-phosphate <=> D-Fructose 1,6-bisphosphate. Diphosphate + D-Fructose 6-phosphate <=> Orthophosphate + D-Fructose 1,6-bisphosphate (R00764, EC 2.7.1.90). Catalysed by ATP-dependent phosphofructokinase / diphosphate-dependent phosphofructokinase: HCG51_26620, HCG51_27110.
- D-Ribose 5-phosphate <=> 5-Phospho-alpha-D-ribose 1-diphosphate. ATP + D-Ribose 5-phosphate <=> AMP + 5-Phospho-alpha-D-ribose 1-diphosphate (R01049, EC 2.7.6.1). Catalysed by ribose-phosphate pyrophosphokinase: HCG51_26035.
- L-Serine <=> O-Acetyl-L-serine. L-Serine + Acetyl-CoA <=> O-Acetyl-L-serine + CoA (R00586, EC 2.3.1.30). Catalysed by serine O-acetyltransferase: cysE (HCG51_06015), cysE (HCG51_18365), cysE (HCG51_33325).
- Hydrogen sulfide + O-Acetyl-L-serine <=> Acetate + L-Cysteine. O-Acetyl-L-serine + Hydrogen sulfide <=> L-Cysteine + Acetate (R00897, EC 2.5.1.47). Catalysed by cysteine synthase: HCG51_02285, cysK (HCG51_18940), cysK (HCG51_29665), cysK (HCG51_33315).
- L-Serine <=> 5,10-Methylenetetrahydromethanopterin. L-Serine + 5,6,7,8-Tetrahydromethanopterin <=> 5,10-Methylenetetrahydromethanopterin + Glycine + H2O (R09099, EC 2.1.2.1). Catalysed by glycine hydroxymethyltransferase: HCG51_22750.
- 2-Phospho-D-glycerate <=> 3-Phospho-D-glycerate (R01518, EC 5.4.2.12). Catalysed by 2,3-bisphosphoglycerate-independent phosphoglycerate mutase: HCG51_30595.
- alpha-D-Glucose 6-phosphate <=> beta-D-Fructose 6-phosphate (R02740, EC 5.3.1.9). Catalysed by glucose-6-phosphate isomerase: HCG51_18440.
- 4-Hydroxybenzoate <=> Phenol. 4-Hydroxybenzoate <=> Phenol + CO2 (R01238, EC 4.1.1.61). Catalysed by flavin prenyltransferase: HCG51_22315.
- S-(Hydroxymethyl)glutathione <=> S-Formylglutathione. S-(Hydroxymethyl)glutathione + NAD+ <=> S-Formylglutathione + NADH + H+ (R06983, EC 1.1.1.284). Catalysed by S-(hydroxymethyl)glutathione dehydrogenase / alcohol dehydrogenase: HCG51_17965.
- S-Formylglutathione <=> Formate. S-Formylglutathione + H2O <=> Formate + Glutathione (R00527, EC 3.1.2.12). Catalysed by S-formylglutathione hydrolase: fghA (HCG51_14225).
- D-Gluconic acid <=> 6-Phospho-D-gluconate. ATP + D-Gluconic acid <=> ADP + 6-Phospho-D-gluconate (R01737, EC 2.7.1.12). Catalysed by gluconokinase: HCG51_32705.
- L-Aspartate 4-semialdehyde <=> (2S,4S)-4-Hydroxy-2,3,4,5-tetrahydrodipicolinate. L-Aspartate 4-semialdehyde + Pyruvate <=> (2S,4S)-4-Hydroxy-2,3,4,5-tetrahydrodipicolinate + H2O (R10147, EC 4.3.3.7). Catalysed by 4-hydroxy-tetrahydrodipicolinate synthase: dapA (HCG51_09110), HCG51_27605.
- (S)-Allantoin <=> Allantoate. (S)-Allantoin + H2O <=> Allantoate (R02425, EC 3.5.2.5). Catalysed by allantoinase: HCG51_28430.
- Urea <=> HCO3- + Ammonia. Urea + 2 H2O <=> HCO3- + 2 Ammonia (R13420, EC 3.5.1.5). Catalysed by urease subunit alpha: ureC (HCG51_09185); urease subunit beta: HCG51_09195; urease subunit gamma: ureA (HCG51_09200).
- Ammonia <=> L-Glutamine. ATP + L-Glutamate + Ammonia <=> ADP + Orthophosphate + L-Glutamine (R00253, EC 6.3.1.2). Catalysed by glutamine synthetase: glnA (HCG51_01740), HCG51_29485.
- Urate <=> 5-Hydroxyisourate. Urate + NADH + H+ + Oxygen <=> 5-Hydroxyisourate + NAD+ + H2O (R09514, EC 1.14.13.113). Catalysed by FAD-dependent urate hydroxylase: HCG51_03910.
- Acrylic acid <=> Acrylamide. Acrylic acid + Ammonia <=> Acrylamide + H2O (R05551, EC 3.5.1.4). Catalysed by amidase: HCG51_17420.
- Sulfate <=> Adenylyl sulfate. ADP + Sulfate <=> Orthophosphate + Adenylyl sulfate (R00530, EC 2.7.7.5). Catalysed by sulfate adenylyltransferase (ADP) / ATP adenylyltransferase: HCG51_17395.
- 3'-Phosphoadenylyl sulfate <=> Adenylyl sulfate. 3'-Phosphoadenylyl sulfate + H2O <=> Adenylyl sulfate + Orthophosphate (R00508, EC 3.1.3.7). Catalysed by 3'(2'), 5'-bisphosphate nucleotidase: HCG51_29390.
- Nitrogen <=> Ammonia. 16 ATP + Nitrogen + 8 Reduced ferredoxin + 8 H+ + 16 H2O <=> 16 Orthophosphate + 16 ADP + 8 Oxidized ferredoxin + 2 Ammonia + Hydrogen (R05185, EC 1.18.6.1). Catalysed by nitrogenase molybdenum-iron protein alpha chain: nifD; nitrogenase iron protein NifH: nifH; nitrogenase molybdenum-iron protein beta chain: nifK.
- Thiosulfate <=> Sulfite. Thiosulfate + Cyanide ion <=> Sulfite + Thiocyanate (R01931, EC 2.8.1.1). Catalysed by thiosulfate/3-mercaptopyruvate sulfurtransferase: HCG51_03880, HCG51_05600, HCG51_07700.
- D-Glucose 1-phosphate <=> UDP-glucose. UTP + D-Glucose 1-phosphate <=> Diphosphate + UDP-glucose (R00289, EC 2.7.7.9). Catalysed by UTP---glucose-1-phosphate uridylyltransferase: HCG51_22200.
- UDP-glucose <=> UDP-glucuronate. UDP-glucose + H2O + 2 NAD+ <=> UDP-glucuronate + 2 NADH + 2 H+ (R00286, EC 1.1.1.22). Catalysed by UDPglucose 6-dehydrogenase: HCG51_21745.
- (R)-Lactate <=> Pyruvate. (R)-Lactate + NAD+ <=> Pyruvate + NADH + H+ (R00704, EC 1.1.1.28). Catalysed by D-lactate dehydrogenase: HCG51_22645.
- Ethanol <=> Acetaldehyde. Ethanol + NAD+ <=> Acetaldehyde + NADH + H+ (R00754, EC 1.1.1.1). Catalysed by S-(hydroxymethyl)glutathione dehydrogenase / alcohol dehydrogenase: HCG51_17965; acetaldehyde dehydrogenase / alcohol dehydrogenase: adhE; alcohol dehydrogenase, propanol-preferring: HCG51_31475.
- D-Fructose 1-phosphate <=> Glycerone phosphate. D-Fructose 1-phosphate <=> Glycerone phosphate + D-Glyceraldehyde (R02568, EC 4.1.2.13). Catalysed by fructose-bisphosphate aldolase, class II: fba; fructose-bisphosphate aldolase, class I: HCG51_32630.
- D-Glucose 1-phosphate <=> alpha-D-Glucose. D-Glucose 1-phosphate + H2O <=> alpha-D-Glucose + Orthophosphate (R00947, EC 3.1.3.10). Catalysed by glucose-1-phosphatase: HCG51_34935.
- beta-D-Glucose <=> D-Glucono-1,5-lactone. beta-D-Glucose + NAD+ <=> D-Glucono-1,5-lactone + NADH + H+ (R01520, EC 1.1.1.47). Catalysed by glucose 1-dehydrogenase: HCG51_01525, HCG51_07075, HCG51_27030.
- D-Glucono-1,5-lactone <=> D-Gluconic acid. D-Glucono-1,5-lactone + H2O <=> D-Gluconic acid (R01519, EC 3.1.1.17). Catalysed by gluconolactonase: HCG51_01500, HCG51_06420.
- beta-D-Glucose <=> D-Glucono-1,5-lactone. beta-D-Glucose + NADP+ <=> D-Glucono-1,5-lactone + NADPH + H+ (R01521, EC 1.1.1.47). Catalysed by glucose 1-dehydrogenase: HCG51_01525, HCG51_07075, HCG51_27030.
- beta-D-Glucose <=> beta-D-Glucose 6-phosphate. ATP + beta-D-Glucose <=> ADP + beta-D-Glucose 6-phosphate (R01600, EC 2.7.1.2). Catalysed by glucokinase: HCG51_14985; glucokinase: HCG51_09280, HCG51_21795.
- beta-D-Glucose <=> beta-D-Glucose 6-phosphate. Polyphosphate + beta-D-Glucose <=> Polyphosphate + beta-D-Glucose 6-phosphate (R02187, EC 2.7.1.63). Catalysed by polyphosphate glucokinase: HCG51_31095.
- alpha-D-Glucose <=> alpha-D-Glucose 6-phosphate. ATP + alpha-D-Glucose <=> ADP + alpha-D-Glucose 6-phosphate (R01786, EC 2.7.1.2). Catalysed by glucokinase: HCG51_14985; glucokinase: HCG51_09280, HCG51_21795.
- alpha-D-Glucose <=> alpha-D-Glucose 6-phosphate. Polyphosphate + alpha-D-Glucose <=> Polyphosphate + alpha-D-Glucose 6-phosphate (R02189, EC 2.7.1.63). Catalysed by polyphosphate glucokinase: HCG51_31095.
- Butanal <=> Butanoyl-CoA. Butanal + CoA + NAD+ <=> Butanoyl-CoA + NADH + H+ (R01172, EC 1.2.1.10). Catalysed by acetaldehyde dehydrogenase / alcohol dehydrogenase: adhE.
- Benzoyl phosphate <=> Benzoate. Benzoyl phosphate + H2O <=> Benzoate + Orthophosphate (R01421, EC 3.6.1.7). Catalysed by acylphosphatase: HCG51_07225.
- D-Glucuronate <=> D-Fructuronate (R01482, EC 5.3.1.12). Catalysed by glucuronate isomerase: uxaC.
- Pyridoxine <=> Pyridoxal. Pyridoxine + NADP+ <=> Pyridoxal + NADPH + H+ (R01708, EC 1.1.1.65). Catalysed by pyridoxine 4-dehydrogenase: HCG51_15815.
- Pyridoxamine <=> Pyridoxal. Pyridoxamine + H2O + Oxygen <=> Pyridoxal + Ammonia + Hydrogen peroxide (R01710, EC 1.4.3.5). Catalysed by pyridoxamine 5'-phosphate oxidase: HCG51_18360, pdxH (HCG51_22185).
- Pyridoxine <=> Pyridoxal. Pyridoxine + Oxygen <=> Pyridoxal + Hydrogen peroxide (R01711, EC 1.4.3.5). Catalysed by pyridoxamine 5'-phosphate oxidase: HCG51_18360, pdxH.
- L-Homoserine <=> O-Phospho-L-homoserine. ATP + L-Homoserine <=> ADP + O-Phospho-L-homoserine (R01771, EC 2.7.1.39). Catalysed by homoserine kinase: HCG51_01285.
- O-Phospho-L-homoserine <=> L-Threonine. O-Phospho-L-homoserine + H2O <=> L-Threonine + Orthophosphate (R01466, EC 4.2.3.1). Catalysed by threonine synthase: HCG51_20435, HCG51_23620.
- L-Threonine <=> Glycine. L-Threonine <=> Glycine + Acetaldehyde (R00751, EC 4.1.2.48). Catalysed by threonine aldolase: HCG51_14425.
- L-Homoserine <=> L-Aspartate 4-semialdehyde. L-Homoserine + NAD+ <=> L-Aspartate 4-semialdehyde + NADH + H+ (R01773, EC 1.1.1.3). Catalysed by homoserine dehydrogenase: HCG51_17860.
- L-Homoserine <=> L-Aspartate 4-semialdehyde. L-Homoserine + NADP+ <=> L-Aspartate 4-semialdehyde + NADPH + H+ (R01775, EC 1.1.1.3). Catalysed by homoserine dehydrogenase: HCG51_17860.
- L-Homoserine <=> O-Succinyl-L-homoserine. Succinyl-CoA + L-Homoserine <=> CoA + O-Succinyl-L-homoserine (R01777, EC 2.3.1.46). Catalysed by homoserine O-acetyltransferase/O-succinyltransferase: metX (HCG51_03645).
- epsilon-Caprolactone <=> 6-Hydroxyhexanoic acid. epsilon-Caprolactone + H2O <=> 6-Hydroxyhexanoic acid (R03751, EC 3.1.1.17). Catalysed by gluconolactonase: HCG51_01500, HCG51_06420.
- LL-2,6-Diaminoheptanedioate <=> meso-2,6-Diaminoheptanedioate (R02735, EC 5.1.1.7). Catalysed by diaminopimelate epimerase: HCG51_23640.
- meso-2,6-Diaminoheptanedioate <=> L-Lysine. meso-2,6-Diaminoheptanedioate <=> L-Lysine + CO2 (R00451, EC 4.1.1.20). Catalysed by diaminopimelate decarboxylase: lysA (HCG51_25830).
- 2-Aminoethylphosphonate <=> Phosphonoacetaldehyde. 2-Aminoethylphosphonate + Pyruvate <=> Phosphonoacetaldehyde + L-Alanine (R04152, EC 2.6.1.37). Catalysed by 2-aminoethylphosphonate-pyruvate transaminase: HCG51_21865.
- O-Phospho-L-serine <=> 3-Phosphonooxypyruvate. O-Phospho-L-serine + 2-Oxoglutarate <=> 3-Phosphonooxypyruvate + L-Glutamate (R04173, EC 2.6.1.52). Catalysed by phosphoserine aminotransferase: HCG51_19040.
- 2,3,4,5-Tetrahydrodipicolinate <=> (2S,4S)-4-Hydroxy-2,3,4,5-tetrahydrodipicolinate. 2,3,4,5-Tetrahydrodipicolinate + NAD+ + H2O <=> (2S,4S)-4-Hydroxy-2,3,4,5-tetrahydrodipicolinate + NADH + H+ (R04198, EC 1.17.1.8). Catalysed by 4-hydroxy-tetrahydrodipicolinate reductase: HCG51_18215.
- 2,3,4,5-Tetrahydrodipicolinate <=> (2S,4S)-4-Hydroxy-2,3,4,5-tetrahydrodipicolinate. 2,3,4,5-Tetrahydrodipicolinate + NADP+ + H2O <=> (2S,4S)-4-Hydroxy-2,3,4,5-tetrahydrodipicolinate + NADPH + H+ (R04199, EC 1.17.1.8). Catalysed by 4-hydroxy-tetrahydrodipicolinate reductase: HCG51_18215.
- Protoanemonin <=> cis-Acetylacrylate. Protoanemonin + H2O <=> cis-Acetylacrylate (R05510, EC 3.1.1.45). Catalysed by carboxymethylenebutenolidase: HCG51_03560, HCG51_05195, HCG51_09055, HCG51_09560.
- N-Succinyl-LL-2,6-diaminoheptanedioate <=> N-Succinyl-2-L-amino-6-oxoheptanedioate. N-Succinyl-LL-2,6-diaminoheptanedioate + 2-Oxoglutarate <=> N-Succinyl-2-L-amino-6-oxoheptanedioate + L-Glutamate (R04475, EC 2.6.1.17). Catalysed by acetylornithine/N-succinyldiaminopimelate aminotransferase: HCG51_16225.
- cis-4-Carboxymethylenebut-2-en-4-olide <=> 2-Maleylacetate. cis-4-Carboxymethylenebut-2-en-4-olide + H2O <=> 2-Maleylacetate (R03893, EC 3.1.1.45). Catalysed by carboxymethylenebutenolidase: HCG51_03560, HCG51_05195, HCG51_09055, HCG51_09560.
- Chloroacetaldehyde <=> Chloroacetic acid. Chloroacetaldehyde + NAD+ + H2O <=> Chloroacetic acid + NADH + H+ (R05286, EC 1.2.1.3). Catalysed by aldehyde dehydrogenase (NAD+): HCG51_09155, HCG51_09625.
- trans-3-Chloro-2-propene-1-ol <=> trans-3-Chloroallyl aldehyde. trans-3-Chloro-2-propene-1-ol + NAD+ <=> trans-3-Chloroallyl aldehyde + NADH + H+ (R05233, EC 1.1.1.1). Catalysed by S-(hydroxymethyl)glutathione dehydrogenase / alcohol dehydrogenase: HCG51_17965; acetaldehyde dehydrogenase / alcohol dehydrogenase: adhE; alcohol dehydrogenase, propanol-preferring: HCG51_31475.
- trans-3-Chloroallyl aldehyde <=> trans-3-Chloroacrylic acid. trans-3-Chloroallyl aldehyde + H2O <=> trans-3-Chloroacrylic acid + 2 H+ (R05237, EC 1.2.1.3). Catalysed by aldehyde dehydrogenase (NAD+): HCG51_09155, HCG51_09625.
- cis-3-Chloro-2-propene-1-ol <=> cis-3-Chloroallyl aldehyde. cis-3-Chloro-2-propene-1-ol + NAD+ <=> cis-3-Chloroallyl aldehyde + NADH + H+ (R05234, EC 1.1.1.1). Catalysed by S-(hydroxymethyl)glutathione dehydrogenase / alcohol dehydrogenase: HCG51_17965; acetaldehyde dehydrogenase / alcohol dehydrogenase: adhE; alcohol dehydrogenase, propanol-preferring: HCG51_31475.
- cis-3-Chloroallyl aldehyde <=> cis-3-Chloroacrylic acid. cis-3-Chloroallyl aldehyde + H2O <=> cis-3-Chloroacrylic acid + 2 H+ (R05238, EC 1.2.1.3). Catalysed by aldehyde dehydrogenase (NAD+): HCG51_09155, HCG51_09625.
- cis-2-Chloro-4-carboxymethylenebut-2-en-1,4-olide <=> 2-Chloromaleylacetate. cis-2-Chloro-4-carboxymethylenebut-2-en-1,4-olide + H2O <=> 2-Chloromaleylacetate (R05511, EC 3.1.1.45). Catalysed by carboxymethylenebutenolidase: HCG51_03560, HCG51_05195, HCG51_09055, HCG51_09560.
- trans-4-Carboxymethylenebut-2-en-4-olide <=> 2-Maleylacetate. trans-4-Carboxymethylenebut-2-en-4-olide + H2O <=> 2-Maleylacetate (R06838, EC 3.1.1.45). Catalysed by carboxymethylenebutenolidase: HCG51_03560, HCG51_05195, HCG51_09055, HCG51_09560.
- 1-Carboxybiuret <=> Urea-1,3-dicarboxylate. 1-Carboxybiuret + H2O <=> Urea-1,3-dicarboxylate + Ammonia (R12333, EC 3.5.1.131). Catalysed by 1-carboxybiuret hydrolase: HCG51_22635.
- N-Cyclohexylformamide <=> Cyclohexyl isocyanide. N-Cyclohexylformamide <=> Cyclohexyl isocyanide + H2O (R05771, EC 4.2.1.103). Catalysed by cyclohexyl-isocyanide hydratase: HCG51_22895.
- 2,5-Dichloro-carboxymethylenebut-2-en-4-olide <=> 2,5-Dichloro-4-oxohex-2-enedioate. 2,5-Dichloro-carboxymethylenebut-2-en-4-olide + H2O <=> 2,5-Dichloro-4-oxohex-2-enedioate (R06835, EC 3.1.1.45). Catalysed by carboxymethylenebutenolidase: HCG51_03560, HCG51_05195, HCG51_09055, HCG51_09560.
- 1-Hydroxymethylnaphthalene <=> 1-Naphthaldehyde. 1-Hydroxymethylnaphthalene + NAD+ <=> 1-Naphthaldehyde + NADH + H+ (R06917, EC 1.1.1.1). Catalysed by S-(hydroxymethyl)glutathione dehydrogenase / alcohol dehydrogenase: HCG51_17965; acetaldehyde dehydrogenase / alcohol dehydrogenase: adhE; alcohol dehydrogenase, propanol-preferring: HCG51_31475.
- (2-Naphthyl)methanol <=> 2-Naphthaldehyde. (2-Naphthyl)methanol + NAD+ <=> 2-Naphthaldehyde + NADH + H+ (R06927, EC 1.1.1.1). Catalysed by S-(hydroxymethyl)glutathione dehydrogenase / alcohol dehydrogenase: HCG51_17965; acetaldehyde dehydrogenase / alcohol dehydrogenase: adhE; alcohol dehydrogenase, propanol-preferring: HCG51_31475.
- 2-Phenylacetamide <=> Phenylacetic acid. 2-Phenylacetamide + H2O <=> Phenylacetic acid + Ammonia (R02540, EC 3.5.1.4). Catalysed by amidase: HCG51_17420.
- Benzamide <=> Benzoate. Benzamide + H2O <=> Benzoate + Ammonia (R05590, EC 3.5.1.4). Catalysed by amidase: HCG51_17420.
- Trinitrotoluene <=> 4-Hydroxylamino-2,6-dinitrotoluene. Trinitrotoluene + 2 NADPH + 2 H+ <=> 4-Hydroxylamino-2,6-dinitrotoluene + 2 NADP+ + H2O (R08014, EC 1.-.-.-). Catalysed by N-ethylmaleimide reductase: HCG51_05740.
- 2,4-Diamino-6-nitrotoluene <=> 2,4-Diamino-6-hydroxylaminotoluene (R08034, EC 1.12.99.6). Catalysed by uptake hydrogenase small subunit: HCG51_23080, HCG51_30290; uptake hydrogenase large subunit: HCG51_23085, HCG51_30295.
- Trinitrotoluene <=> 4-Hydroxylamino-2,6-dinitrotoluene. Trinitrotoluene + 2 NADH + 2 H+ <=> 4-Hydroxylamino-2,6-dinitrotoluene + 2 NAD+ + H2O (R08017, EC 1.-.-.-). Catalysed by N-ethylmaleimide reductase: HCG51_05740.
- Trinitrotoluene <=> 2-Hydroxylamino-4,6-dinitrotoluene. Trinitrotoluene + 2 NADH + 2 H+ <=> 2-Hydroxylamino-4,6-dinitrotoluene + 2 NAD+ + H2O (R08042, EC 1.-.-.-). Catalysed by N-ethylmaleimide reductase: HCG51_05740.
- 5-Fluoromuconolactone <=> 2-Maleylacetate. 5-Fluoromuconolactone + H2O <=> 2-Maleylacetate + Hydrofluoric acid (R08120, EC 3.1.1.45). Catalysed by carboxymethylenebutenolidase: HCG51_03560, HCG51_05195, HCG51_09055, HCG51_09560.
- 4-Fluoromuconolactone <=> 2-Maleylacetate. 4-Fluoromuconolactone + H2O <=> 2-Maleylacetate + Hydrofluoric acid (R08121, EC 3.1.1.45). Catalysed by carboxymethylenebutenolidase: HCG51_03560, HCG51_05195, HCG51_09055, HCG51_09560.
- 2,3,5-Trichlorodienelactone <=> 2,3,5-Trichloromaleylacetate. 2,3,5-Trichlorodienelactone + H2O <=> 2,3,5-Trichloromaleylacetate (R09136, EC 3.1.1.45). Catalysed by carboxymethylenebutenolidase: HCG51_03560, HCG51_05195, HCG51_09055, HCG51_09560.
- 3-Chloro-2-methyldienelactone <=> 3-Chloro-2-methylmaleylacetate. 3-Chloro-2-methyldienelactone + H2O <=> 3-Chloro-2-methylmaleylacetate (R09220, EC 3.1.1.45). Catalysed by carboxymethylenebutenolidase: HCG51_03560, HCG51_05195, HCG51_09055, HCG51_09560.
- 2-Chloro-5-methyl-cis-dienelactone <=> 2-Chloro-5-methylmaleylacetate. 2-Chloro-5-methyl-cis-dienelactone + H2O <=> 2-Chloro-5-methylmaleylacetate (R09222, EC 3.1.1.45). Catalysed by carboxymethylenebutenolidase: HCG51_03560, HCG51_05195, HCG51_09055, HCG51_09560.
- Methanesulfonic acid <=> Sulfite. Methanesulfonic acid + Reduced FMN + Oxygen <=> FMN + Sulfite + H2O + Formaldehyde (R10206, EC 1.14.14.34, 1.14.14.5). Catalysed by FMN reductase: ssuE (HCG51_03055); alkanesulfonate monooxygenase: ssuD (HCG51_03050), HCG51_03540, HCG51_03675, HCG51_03990, HCG51_04045.

Modules complete in this genome:
- Pentose phosphate pathway (Pentose phosphate cycle) (M00004)
- Pentose phosphate pathway, oxidative phase, glucose-6P => ribulose-5P (M00006)
- Pentose phosphate pathway, non-oxidative phase, fructose-6P => ribose-5P (M00007)
- Assimilatory sulfate reduction, sulfate => H2S (M00176)
- Assimilatory nitrate reduction, nitrate => ammonia (M00531)
- CAM (Crassulacean acid metabolism), dark (M00168)
- Reductive pentose phosphate cycle (Calvin cycle) (M00165)
- Nitrogen fixation, nitrogen => ammonia (M00175)
